One subsystem of Shewanella_putrefaciens_CN-32_SEED_model (yw595/SEED), a genome-scale metabolic model of Shewanella putrefaciens: 4 reactions and 4 genes.

reaction | equation | compartment | EC | gene rule | PMID
L-Arabinono-1,4-lactone lactonohydrolase | H2O + L-Arabinono-1,4-lactone <=> H+ + L-Arabinonate | cytosol | 3.1.1.15 | peg.2147 | -
L-Arabinonate hydro-lyase | L-Arabinonate => H2O + 2-Dehydro-3-deoxy-L-pentonate | cytosol | 4.2.1.25 | peg.2164 | -
L-Arabinose ketol-isomerase | L-Arabinose <=> L-Ribulose | cytosol | 5.3.1.4 | peg.2168 | -
ATP:L-ribulose 5-phosphotransferase | ATP + L-Ribulose <=> ADP + L-ribulose-5-phosphate | cytosol | 2.7.1.16 | peg.2170 | -

Genes: peg.2164, peg.2170, peg.2147, peg.2168

Subsystem: L-Arabinose utilization